One subsystem of model_lipids_cyano_yo (joanag05/GSM_network_reconstruction_of_Synechocystis), a genome-scale metabolic model of an organism or community that the file does not name: 8 reactions.

- UDP-6-sulfoquinovose + 1,2-dihexadecanoyl-sn-glycerol -> 1,2-di-hexadecanoyl-3-(6'-sulfo-?-D-quinovosyl)-sn-glycerol + UDP + H+ in the cytoplasmic. UDP-6-sulfoquinovose + 1,2-dihexadecanoyl-sn-glycerol => 1,2-hexadecanoyl-3-(6'-sulfo-?-D-quinovosyl)-sn-glycerol + H+ + UDP, no gene assigned.
- UDP-6-sulfoquinovose + 1-octadecanoyl-2-(9Z-octadecenoyl)-sn-glycerol -> 1-octadecanoyl-2-(9Z-octadecenoyl)-(6'-sulfo-alpha-D-quinovosyl)-sn-glycerol + UDP + H+ in the cytoplasmic. UDP-6-sulfoquinovose + 1-octadecanoyl-2-(9Z-octadecenoyl)-sn-glycerol => 1-octadecanoyl-2-(9Z-octadecenoyl)-(6'-sulfo-alpha-D-quinovosyl)-sn-glycerol + H+ + UDP, no gene assigned.
- 1-tetradecanoyl-2-(9Z-hexadecenoyl)-sn-glycerol + UDP-6-sulfoquinovose -> 1-tetradecanoyl-2-(9Z-hexadecenoyl)-(6'-sulfo-?-D-quinovosyl)-sn-glycerol + UDP + H+ in the cytoplasmic. UDP-6-sulfoquinovose + 1-tetradecanoyl-2-(9Z-hexadecenoyl)-sn-glycerol => 1-tetradecanoyl-2-(9Z-hexadecenoyl)-(6'-sulfo-?-D-quinovosyl)-sn-glycerol + H+ + UDP, no gene assigned.
- 1-tetradecanoyl-2-(9Z-hexadecenoyl)-(6'-sulfo-?-D-quinovosyl)-sn-glycerol + Reduced ferredoxin + Oxygen + 2 H+ -> 1-tetradecanoyl-2-(9Z,12Z-hexadecadienoyl)-3-(6'-sulfo-alpha-D-quinovosyl)-sn-glycerol + 2 H2O + Oxidized ferredoxin in the cytoplasmic. 1-tetradecanoyl-2-(9Z-hexadecenoyl)-(6'-sulfo-?-D-quinovosyl)-sn-glycerol + Oxygen + 2 H+ + Reduced ferredoxin => 1-tetradecanoyl-2-(9Z,12Z-hexadecadienoyl)-3-(6'-sulfo-alpha-D-quinovosyl)-sn-glycerol + 2 H2O + Oxidized ferredoxin (EC 1.14.19.23), no gene assigned.
- UDP-6-sulfoquinovose + 1-octadecanoyl-2-(9Z,12Z-octadecadienoyl)-sn-glycerol -> 1-octadecanoyl-2-(9Z,12Z-octadecadienoyl)-(6'-sulfo-alpha-D-quinovosyl)-sn-glycerol + UDP + H+ in the cytoplasmic. UDP-6-sulfoquinovose + 1-octadecanoyl-2-(9Z,12Z-octadecadienoyl)-sn-glycerol => 1-octadecanoyl-2-(9Z,12Z-octadecadienoyl)-(6'-sulfo-alpha-D-quinovosyl)-sn-glycerol + H+ + UDP, no gene assigned.
- 1-hexadecanoyl-2-octadecanoyl-sn-glycerol + UDP-6-sulfoquinovose -> 1-hexadecanoyl-2-octadecanoyl-(6'-sulfo-alpha-D-quinovosyl)-sn-glycerol + UDP + H+ in the cytoplasmic. UDP-6-sulfoquinovose + 1-hexadecanoyl-2-octadecanoyl-sn-glycerol => 1-hexadecanoyl-2-octadecanoyl-(6'-sulfo-alpha-D-quinovosyl)-sn-glycerol + H+ + UDP, no gene assigned.
- 1-hexadecanoyl-2-(9Z-hexadecenoyl)-sn-glycerol + UDP-6-sulfoquinovose -> 1-hexadecanoyl-2-(9Z-hexadecenoyl)-3-(6'-sulfo-?-D-quinovosyl)-sn-glycerol + UDP + H+ in the cytoplasmic. UDP-6-sulfoquinovose + 1-hexadecanoyl-2-(9Z-hexadecenoyl)-sn-glycerol => 1-hexadecanoyl-2-(9Z-hexadecenoyl)-3-(6'-sulfo-?-D-quinovosyl)-sn-glycerol + H+ + UDP, no gene assigned.
- 1-hexadecanoyl-2-(9Z-hexadecenoyl)-3-(6'-sulfo-?-D-quinovosyl)-sn-glycerol + Reduced ferredoxin + Oxygen + 2 H+ -> 1-hexadecanoyl-2-(9Z,12Z-hexadecadienoyl)-3-(6'-sulfo-alpha-D-quinovosyl)-sn-glycerol + 2 H2O + Oxidized ferredoxin in the cytoplasmic. 1-hexadecanoyl-2-(9Z-hexadecenoyl)-3-(6'-sulfo-?-D-quinovosyl)-sn-glycerol + Oxygen + 2 H+ + Reduced ferredoxin => 1-hexadecanoyl-2-(9Z,12Z-hexadecadienoyl)-3-(6'-sulfo-alpha-D-quinovosyl)-sn-glycerol + 2 H2O + Oxidized ferredoxin (EC 1.14.19.23), no gene assigned.

Subsystem: BOIMMG (SQDG)